One subsystem of metaCycRxns (SysBioChalmers/RAVEN), a genome-scale metabolic model of an organism or community that the file does not name: 7 reactions.

- linalyl 6-O-alpha-L-arabinopyranosyl- beta-D-glucopyranoside + H2O => (RS)-linalool + Vicianose. linalyl vicianosidase (EC 3.2.1.149), no gene assigned.
- benzyl 6-O-beta-D-apiofuranosyl-beta-D-glucopyranoside + H2O => Phenylcarbinol + 1,6-beta-apiofuranosyl-glucopyranose. benzyl acuminosidase (EC 3.2.1.149), no gene assigned.
- eugenol O-beta-D-xylopyranosyl-(1->6)-O-beta-D-glucopyranoside + H2O => beta-Primeverose + Eugenol. eugenyl beta-primeverosidase (EC 3.2.1.149), no gene assigned.
- 2-phenylethyl 6-O-beta-D-xylopyranosyl-beta-D-glucopyranoside + H2O => beta-Primeverose + 2-phenylethanol. 2-phenylethyl beta-primeverosidase (EC 3.2.1.149), no gene assigned.
- benzyl alcohol 6-O-beta-D-xylopyranosyl-beta-D-glucopyranoside + H2O => beta-Primeverose + Phenylcarbinol. benzyl alcohol beta-primeverosidase (EC 3.2.1.149), no gene assigned.
- linaloyl beta-primerveroside + H2O => beta-Primeverose + (RS)-linalool. linalyl beta-primeverosidase (EC 3.2.1.149), no gene assigned.
- geranyl 6-O-beta-D-xylopyranosyl-beta-D-glucopyranoside + H2O => beta-Primeverose + Geraniol. geranyl beta-primeverosidase (EC 3.2.1.149), no gene assigned.

Subsystem: tea aroma glycosidic precursor bioactivation